Candidatus_Phaeomarinobacter_ectocarpi (AuReMe/HoloInteract), a genome-scale metabolic model of an organism or community that the file does not name: subsystems with one or two reactions (part 2 of 3)
The model file names no subsystems; reactions are grouped by the subsystem or pathway that their identifiers have in BiGG, VMH, KEGG or MetaCyc, so a group may be only a fragment of its pathway.

glycogen degradation I
- maltotriose + H2O → maltose + D-glucopyranose in the cytosol. Maltodextrin glucosidase (maltotriose), encoded by BSI__Pflu_U_BE1__k141_62218_218.

glycerol-3-phosphate to cytochrome bo oxidase electron transfer
- sn-glycerol 3-phosphate + ubiquinone-8 → ubiquinol-8 + glycerone phosphate in the cytosol. glycerol-3-phosphate dehydrogenase (ubiquinone-8), encoded by (BSI__Pflu_U_BE1__k141_153500_533) or (BSI__Pflu_U_BE1__k141_101439_160).
- a ubiquinone + sn-glycerol 3-phosphate → a ubiquinol + glycerone phosphate in the cytosol. sn-glycerol 3-phosphate:ubiquinone oxidoreductase, encoded by (BSI__Pflu_U_BE1__k141_153500_533) or (BSI__Pflu_U_BE1__k141_101439_160).

starch degradation I
- maltose + H2O → 2 D-glucopyranose in the cytosol. alpha-D-Glucoside glucohydrolase, encoded by BSI__Pflu_U_BE1__k141_62218_218.

xyloglucan degradation II (exoglucanase)
- XXFG xyloglucan oligosaccharide + H2O → XXLG xyloglucan oligosaccharide + L-fucopyranose in the cytosol. RXN-19378, encoded by BSI__Pflu_U_BE1__k141_153500_51.
- XLFG xyloglucan oligosaccharide + H2O → XLLG xyloglucan oligosaccharide + L-fucopyranose in the cytosol. RXN-19379, encoded by BSI__Pflu_U_BE1__k141_153500_51.

nitrate reduction IX (dissimilatory)
- a menaquinone + sn-glycerol 3-phosphate → a menaquinol + glycerone phosphate in the cytosol. RXN-15740, encoded by (BSI__Pflu_U_BE1__k141_153500_533) or (BSI__Pflu_U_BE1__k141_101439_160).

glycerol degradation I
- glycerol + ATP ⇌ H+ + sn-glycerol 3-phosphate + ADP in the cytosol. ATP:glycerol 3-phosphotransferase, encoded by BSI__Pflu_U_BE1__k141_173029_32.
- an electron-transfer quinone + sn-glycerol 3-phosphate → an electron-transfer quinol + glycerone phosphate in the cytosol. DL-glycerol 3-phosphate oxidase (misleading), encoded by (BSI__Pflu_U_BE1__k141_153500_533) or (BSI__Pflu_U_BE1__k141_101439_160).

superpathway of pentose and pentitol degradation
- glycolate + NAD+ ⇌ H+ + NADH + glyoxylate in the cytosol. Glycolate:NAD+ oxidoreductase, encoded by BSI__Pflu_U_BE1__k141_101439_163.

ammonia oxidation III
- pyruvate + hydroxylamine → pyruvic oxime + H2O in the cytosol. RXN-3482, no gene assigned.

protein O-mannosylation I (yeast)
- GDP-α-D-mannose + a dolichyl phosphate → a dolichyl β-D-mannosyl phosphate + GDP in the cytosol. GDP-Man:DolP mannosyltransferase, encoded by (BSI__Pflu_U_BE1__k141_173029_17) or (BSI__Pflu_U_BE1__k141_153500_69).

Pyruvate metabolism
- (R)-lactic acid ⇌ (S)-lactic acid in the cytosol. LacR, no gene assigned.

protein N-glycosylation (Haloferax volcanii)
- ω-saturated C55 dolichol phosphate + GDP-α-D-mannose ⇌ β-D-mannosyl-(C55 ω-saturated dolichyl phosphate) + GDP in the cytosol. RXN-16602, encoded by (BSI__Pflu_U_BE1__k141_173029_17) or (BSI__Pflu_U_BE1__k141_153500_69).

superpathway of sulfide oxidation (Acidithiobacillus ferrooxidans)
- 2 S-sulfanylglutathione + a reduced two electron carrier ⇌ bisorganyltrisulfane + hydrogen sulfide + an oxidized electron carrier in the cytosol. RXN-10851, no gene assigned.

D-Alanine metabolism
- 2-oxoglutarate + D-alanine ⇌ D-glutamate + pyruvate in the cytosol. D-Alanine:2-oxoglutarate aminotransferase, encoded by BSI__Pflu_U_BE1__k141_62218_433.

indigo biosynthesis
- 2 indoxyl + dioxygen → indigo + 2 H2O in the cytosol. RXN-9820, no gene assigned.

L-lysine biosynthesis III
- H+ + (S)-2,3,4,5-tetrahydrodipicolinate + H2O ⇌ L-α-amino-ε-keto-pimelate in the cytosol. rxn03012, no gene assigned.

Phenylalanine metabolism
- 3-phenyl-2-oxopropanoate ⇌ enol-phenylpyruvate in the cytosol. Phenylpyruvate keto-enol-isomerase, no gene assigned.
- a 4a-hydroxytetrahydropteridine → a 6,7-dihydropteridine + H2O in the cytosol. L-Phenylalanine,tetrahydrobiopterin:oxygen oxidoreductase, encoded by BSI__Pflu_U_BE1__k141_153500_184.

Benzoate degradation
- 3-hydroxy-cis,cis-muconate ⇌ 2-maleylacetate in the cytosol. rxn02746, no gene assigned.
- acetoacetyl-CoA + NADPH + H+ → (S)-3-hydroxybutanoyl-CoA + NADP+ in the cytosol. (S)-3-Hydroxybutanoyl-CoA:NADP+ oxidoreductase, encoded by BSI__Pflu_U_BE1__k141_153500_481.

superpathway of L-arginine and L-ornithine degradation
- 4-aminobutanal ⇌ 1-pyrroline + H2O in the cytosol. rxn05118, no gene assigned.
- H+ + L-ornithine ⇌ CO2 + putrescine in the cytosol. L-Ornithine carboxy-lyase, encoded by BSI__Pflu_U_BE1__k141_153500_385.

sphingolipid recycling and degradation (yeast)
- sphinganine 1-phosphate ⇌ hexadecanal + O-phosphoethanolamine in the cytosol. Sphinganine-1-phosphate pamlmitaldehyde-lyase, encoded by (BSI__Pflu_U_BE1__k141_153500_73) or (BSI__Pflu_U_BE1__k141_62218_957).
- phytosphingosine (C18) 1-phosphate ⇌ (R)-2-hydroxyhexadecanal + O-phosphoethanolamine in the cytosol. RXN-13729, encoded by (BSI__Pflu_U_BE1__k141_153500_73) or (BSI__Pflu_U_BE1__k141_62218_957).

ethylene biosynthesis III (microbes)
- 2 dioxygen + 2 Fe2+ → 2 superoxide + 2 Fe3+ in the cytosol. RXN-12541, no gene assigned.

L-cysteine degradation III
- 2-oxo-3-sulfanylpropanoate + a reduced thioredoxin → pyruvate + hydrogen sulfide + an oxidized thioredoxin in the cytosol. 3-mercaptopyruvate:cyanide sulfurtransferase, encoded by BSI__Pflu_U_BE1__k141_62218_250.

lincomycin A biosynthesis
- keto-D-fructose 6-phosphate ⇌ β-D-fructofuranose 6-phosphate in the cytosol. RXN-14812, no gene assigned.

reactive oxygen species degradation
- hydrogen peroxide + Fe2+ → hydroxyl radical + OH- + Fe3+ in the cytosol. Fenton reaction, no gene assigned.

4-deoxy-L-threo-hex-4-enopyranuronate degradation
- 4-deoxy-L-threo-hex-4-enopyranuronate ⇌ 5-dehydro-4-deoxy-D-glucuronate in the cytosol. RXN-12877, no gene assigned.
- 2-dehydro-3-deoxy-D-gluconate + NAD+ ⇌ 3-deoxy-D-glycero-2,5-hexodiulosonate + NADH + H+ in the cytosol. 2-Dehydro-3-deoxy-D-gluconate:NAD+ 5-oxidoreductase, encoded by BSI__Pflu_U_BE1__k141_153500_538.

sulfide oxidation III (persulfide dioxygenase)
- S-sulfanylglutathione + glutathione ⇌ hydrogen sulfide + glutathione disulfide in the cytosol. RXN-15348, no gene assigned.

protein S-nitrosylation and denitrosylation
- S-nitrosoglutathione + NADH + H+ → S-(hydroxysulfenamide)glutathione + NAD+ in the cytosol. RXN-17884, encoded by BSI__Pflu_U_BE1__k141_62218_329.
- S-(hydroxysulfenamide)glutathione + glutathione → glutathione disulfide + hydroxylamine in the cytosol. RXN-17886, no gene assigned.

thiosulfate disproportionation IV (rhodanese)
- thiosulfate + hydrogen cyanide ⇌ 2 H+ + sulfite + thiocyanate in the cytosol. thiosulfate:cyanide sulfurtranserase, encoded by BSI__Pflu_U_BE1__k141_62218_250.

S-(2-succinyl)-L-cysteine degradation
- L-cysteine + fumarate → S-(2-succinyl)-L-cysteine in the cytosol. RXN-22606, no gene assigned.

sulfide oxidation IV (metazoa)
- S-sulfanylglutathione + sulfite + H+ ⇌ glutathione + thiosulfate in the cytosol. RXN-19040, encoded by BSI__Pflu_U_BE1__k141_62218_250.

NADH repair
- NADH + H2O → (R)-NADHX in the cytosol. RXN-12754, no gene assigned.
- NADH + H2O → (S)-NADHX in the cytosol. RXN-12753, no gene assigned.

NADPH repair (prokaryotes)
- NADPH + H2O → (S)-NADPHX in the cytosol. RXN-20457, no gene assigned.
- NADPH + H2O → (R)-NADPHX in the cytosol. RXN-20456, no gene assigned.

formaldehyde oxidation II (glutathione-dependent)
- formaldehyde + glutathione → S-(hydroxymethyl)glutathione in the cytosol. S-(hydroxymethyl)glutathione synthase, no gene assigned.
- S-(hydroxymethyl)glutathione + NAD(P)+ → S-formylglutathione + NAD(P)H + H+ in the cytosol. S-(hydroxymethyl)glutathione dehydrogenase, encoded by BSI__Pflu_U_BE1__k141_62218_329.

choline degradation IV
- betaine aldehyde hydrate ⇌ betaine aldehyde + H2O in the cytosol. RXN-6268, no gene assigned.

arsenic detoxification (mammals)
- arsenous acid + 3 glutathione → arsenic triglutathione + 3 H2O in the cytosol. RXN-21019, no gene assigned.

glutathione-glutaredoxin redox reactions
- 2 glutathione + an oxidized glutaredoxin → glutathione disulfide + a reduced glutaredoxin in the cytosol. glutaredoxin reductase (glutathione), no gene assigned.

L-isoleucine biosynthesis V
- ATP + 2-methylbutanoate + CoA → diphosphate + AMP + (2S)-2-methylbutanoyl-CoA in the cytosol. RXN-18448, encoded by BSI__Pflu_U_BE1__k141_153500_89.

5-oxo-L-proline metabolism
- γ-L-glutamyl 5-phosphate → 5-oxo-L-proline + phosphate + H+ in the cytosol. RXN-19022, no gene assigned.

superpathway of acetate utilization and formation
- CoA + acetate + ATP ⇌ acetyl-CoA + diphosphate + AMP in the cytosol. Acetate:CoA ligase (AMP-forming), encoded by BSI__Pflu_U_BE1__k141_153500_89.

colupulone and cohumulone biosynthesis
- ATP + isobutanoate + CoA → diphosphate + AMP + isobutanoyl-CoA in the cytosol. RXN-18447, encoded by BSI__Pflu_U_BE1__k141_153500_89.

lupulone and humulone biosynthesis
- ATP + 3-methylbutanoate + CoA → diphosphate + AMP + 3-methylbutanoyl-CoA in the cytosol. RXN-18446, encoded by BSI__Pflu_U_BE1__k141_153500_89.

alliin metabolism
- 2-aminoprop-2-enoate + H2O → pyruvate + ammonium in the cytosol. 2-Aminoacrylate aminohydrolase, no gene assigned.

creatinine degradation I
- H2O + creatinine ⇌ creatine in the cytosol. Creatinine amidohydrolase, encoded by BSI__Pflu_U_BE1__k141_153500_94.

jadomycin biosynthesis
- ATP + acetyl-CoA + hydrogencarbonate → ADP + phosphate + malonyl-CoA + H+ in the cytosol. acetyl-CoA carboxylase, encoded by (BSI__Pflu_U_BE1__k141_62218_601) or (BSI__Pflu_U_BE1__k141_101439_423) or (BSI__Pflu_U_BE1__k141_62218_602) or (BSI__Pflu_U_BE1__k141_164332_16).

N-end rule pathway I (prokaryotic)
- an L-leucyl-[tRNALeu] + an N-terminal arginyl-[protein] → a [protein] N-terminal L-leucyl-L-arginine + a tRNALeu + H+ in the cytosol. RXN-17846, encoded by BSI__Pflu_U_BE1__k141_62218_603.
- an L-leucyl-[tRNALeu] + an N-terminal L-lysyl-[protein] ⇌ a [protein] N-terminal L-leucyl-L-lysine + a tRNALeu + H+ in the cytosol. L-leucyl-tRNA:protein leucyltransferase, encoded by BSI__Pflu_U_BE1__k141_62218_603.

L-idonate degradation
- D-gluconate + NAD(P)+ ⇌ 5-dehydro-D-gluconate + NAD(P)H + H+ in the cytosol. D-Gluconate:NAD+ 5-oxidoreductase, encoded by (BSI__Pflu_U_BE1__k141_62218_994) or (BSI__Pflu_U_BE1__k141_62218_426).

toluene degradation V (aerobic) (via toluene-cis-diol)
- 3-methylcatechol + dioxygen → (2Z,4E)-2-hydroxy-6-oxohepta-2,4-dienoate + H+ in the cytosol. Methylcatechol 2,3-dioxygenase, encoded by BSI__Pflu_U_BE1__k141_153500_114.

indole-3-acetate degradation
- isatinate + H+ → O-aminobenzaldehyde + CO2 in the cytosol. RXN-3945, encoded by BSI__Pflu_U_BE1__k141_62218_1000.
- (indol-3-yl)acetate + dioxygen + NADH + H+ → (2-hydroxy-1H-indol-3-yl)acetate + H2O + NAD+ in the cytosol. RXN-14711, encoded by BSI__Pflu_U_BE1__k141_153500_134.

superpathway of tetrahydrofolate biosynthesis and salvage
- an N10-formyltetrahydrofolate + N1-(5-phospho-β-D-ribosyl)glycinamide ⇌ a tetrahydrofolate + N2-formyl-N1-(5-phospho-β-D-ribosyl)glycinamide + H+ in the cytosol. 10-Formyltetrahydrofolate:5'-phosphoribosylglycinamide, encoded by (BSI__Pflu_U_BE1__k141_173029_324) or (BSI__Pflu_U_BE1__k141_62218_618).

mandelate degradation I
- phenylglyoxylate + H+ ⇌ CO2 + benzaldehyde in the cytosol. benzoylformate carboxy-lyase, encoded by BSI__Pflu_U_BE1__k141_62218_1000.

toluene degradation II (aerobic) (via 4-methylcatechol)
- 4-methylcatechol + dioxygen → (2Z,4E)-2-hydroxy-5-methyl-6-oxohexa-2,4-dienoate + H+ in the cytosol. RXN-11219, encoded by BSI__Pflu_U_BE1__k141_153500_114.

4-hydroxymandelate degradation
- H+ + 4-hydroxyphenylglyoxylate ⇌ 4-hydroxybenzaldehyde + CO2 in the cytosol. Hydroxybenzoylformate decarboxylase, encoded by BSI__Pflu_U_BE1__k141_62218_1000.

catechol degradation to 2-hydroxypentadienoate I
- catechol + dioxygen → (2Z,4E)-2-hydroxy-6-oxohexa-2,4-dienoate + H+ in the cytosol. Catechol:oxygen 2,3-oxidoreductase(decyclizing), encoded by BSI__Pflu_U_BE1__k141_153500_114.

oxalate degradation II
- formyl-CoA + oxalate ⇌ formate + oxalyl-CoA in the cytosol. formyl-CoA:oxalate CoA-transferase, encoded by BSI__Pflu_U_BE1__k141_153500_125.

protocatechuate degradation II (ortho-cleavage pathway)
- H+ + (2-carboxy-2,5-dihydro-5-oxofuran-2-yl)-acetate ⇌ CO2 + (4,5-dihydro-5-oxofuran-2-yl)-acetate in the cytosol. 4-Carboxymuconolactone carboxy-lyase, encoded by BSI__Pflu_U_BE1__k141_153500_127.

C4 photosynthetic carbon assimilation cycle, NADP-ME type
- pyruvate + phosphate + ATP ⇌ H+ + phosphoenolpyruvate + AMP + diphosphate in the cytosol. ATP:pyruvate,orthophosphate phosphotransferase, encoded by BSI__Pflu_U_BE1__k141_62218_1023.

leucopelargonidin and leucocyanidin biosynthesis
- (2R,3S,4S)-leucopelargonidin + NADP+ ⇌ (+)-dihydrokaempferol + NADPH + H+ in the cytosol. cis-3,4-leucopelargonidin:NADP+ 4-oxidoreductase, encoded by (BSI__Pflu_U_BE1__k141_173029_18) or (BSI__Pflu_U_BE1__k141_153500_145).
- (2R,3S,4S)-leucocyanidin + NADP+ ⇌ (+)-taxifolin + NADPH + 2 H+ in the cytosol. leucocyanidin:NADP+ 4-oxidoreductase, encoded by (BSI__Pflu_U_BE1__k141_173029_18) or (BSI__Pflu_U_BE1__k141_153500_145).

leucodelphinidin biosynthesis
- (2R,3S,4S)-leucodelphinidin + NADP+ ⇌ (+)-dihydromyricetin + NADPH + 2 H+ in the cytosol. leucodelphinidin:NADP+ 4-oxidoreductase, encoded by (BSI__Pflu_U_BE1__k141_173029_18) or (BSI__Pflu_U_BE1__k141_153500_145).

pederin biosynthesis
- malonyl-CoA + a holo [PedN acyl-carrier protein] → CoA + a malonyl[PedN acyl-carrier protein] in the cytosol. RXN-20498, encoded by BSI__Pflu_U_BE1__k141_62218_638.
- malonyl-CoA + a holo [PedD acyl-carrier protein] → CoA + a malonyl-[PedD acyl-carrier protein] in the cytosol. RXN-20490, encoded by BSI__Pflu_U_BE1__k141_62218_638.

bryostatin biosynthesis
- malonyl-CoA + a holo [BryU acyl-carrier protein] → CoA + a malonyl-[BryU acyl-carrier protein] in the cytosol. RXN-20481, encoded by BSI__Pflu_U_BE1__k141_62218_638.
- malonyl-CoA + a holo [BryP acyl-carrier protein] → CoA + a malonyl-[BryP acyl-carrier protein] in the cytosol. RXN-20482, encoded by BSI__Pflu_U_BE1__k141_62218_638.

mycobactin biosynthesis
- an [MbtD non-ribosomal peptide synthase] + malonyl-CoA → CoA + a malonyl-[MbtD non-ribosomal peptide synthase] in the cytosol. RXN185E-16, encoded by BSI__Pflu_U_BE1__k141_62218_638.

superpathway of mycolate biosynthesis
- S-adenosyl-L-methionine + a cis-delta21-39-oxo-40-methyl-C59:1-[acp] → a cis-keto-C60-meroacyl-[acp] + S-adenosyl-L-homocysteine + H+ in the cytosol. cis-Δ21-39-hydroxy-40-methyl-C59:1-[acp] reductase, encoded by (BSI__Pflu_U_BE1__k141_62218_643) or (BSI__Pflu_U_BE1__k141_62218_256).
- S-adenosyl-L-methionine + a cis-delta19-37-methoxy-38-methyl-C57:1-[acp] → a cis-methoxy-C59-meroacyl-[acp] + S-adenosyl-L-homocysteine + H+ in the cytosol. cis-cyclopropane-Δ19-37-hydroxy-38-methyl-C57:1-[acp] synthase, encoded by (BSI__Pflu_U_BE1__k141_62218_643) or (BSI__Pflu_U_BE1__k141_62218_256).

sterculate biosynthesis
- S-adenosyl-L-methionine + a [phospholipid]-oleate → a [phospholipid]-9,10-methyleneoctadecanoate + S-adenosyl-L-homocysteine + H+ in the cytosol. RXN-7421, encoded by (BSI__Pflu_U_BE1__k141_62218_643) or (BSI__Pflu_U_BE1__k141_62218_256).

cyclopropane fatty acid (CFA) biosynthesis
- S-adenosyl-L-methionine + a [phospholipid] cis-olefinic fatty acid → a [phospholipid] fatty acid containing cyclopropane + S-adenosyl-L-homocysteine + H+ in the cytosol. 2.1.1.79-RXN, encoded by (BSI__Pflu_U_BE1__k141_62218_643) or (BSI__Pflu_U_BE1__k141_62218_256).

(aminomethyl)phosphonate degradation
- H2O + diphosphate → H+ + 2 phosphate in the cytosol. Pyrophosphate phosphohydrolase, encoded by (BSI__Pflu_U_BE1__k141_62218_168) or (BSI__Pflu_U_BE1__k141_153500_159).
- 5-phospho-α-D-ribose 1,2-cyclic phosphate + H2O → H+ + α-D-ribose 1,5-bisphosphate in the cytosol. phosphoribosyl 1,2-cyclic phosphodiesterase, encoded by BSI__Pflu_U_BE1__k141_62218_416.

biotin biosynthesis from 8-amino-7-oxononanoate I
- S-adenosyl-L-methionine + (8S)-8-amino-7-oxononanoate ⇌ S-adenosyl-4-methylsulfanyl-2-oxobutanoate + (7R,8S)-diaminononanoate in the cytosol. S-Adenosyl-L-methionine:8-amino-7-oxononanoate aminotransferase, encoded by BSI__Pflu_U_BE1__k141_101439_207.
- (7R,8S)-diaminononanoate + CO2 + ATP → dethiobiotin + phosphate + ADP + 3 H+ in the cytosol. 7,8-Diaminononanoate:carbon-dioxide cyclo-ligase, encoded by BSI__Pflu_U_BE1__k141_101439_209.

L-selenocysteine biosynthesis II (archaea and eukaryotes)
- a tRNAsec + L-serine + ATP → an L-seryl-[tRNAsec] + diphosphate + AMP in the cytosol. RXN0-2161, encoded by BSI__Pflu_U_BE1__k141_62218_292.

rebeccamycin biosynthesis
- L-tryptophan + FADH2 + chloride + dioxygen → 7-chloro-L-tryptophan + FAD + 2 H2O in the cytosol. L-tryptophan:FADH2 oxidoreductase (7-halogenating), encoded by BSI__Pflu_U_BE1__k141_153500_166.

biotin biosynthesis II
- H+ + pimeloyl-CoA + L-alanine → CO2 + CoA + (8S)-8-amino-7-oxononanoate in the cytosol. 6-Carboxyhexanoyl-CoA:L-alanine C-carboxyhexanoyltransferase, encoded by BSI__Pflu_U_BE1__k141_101439_208.

UTP and CTP dephosphorylation I
- CMP + H2O → cytidine + phosphate in the cytosol. Cytidine-5'-monophosphate phosphohydrolase, encoded by BSI__Pflu_U_BE1__k141_62218_293.
- UMP + H2O → uridine + phosphate in the cytosol. Uridine 5'-monophosphate phosphohydrolase, encoded by BSI__Pflu_U_BE1__k141_62218_293.

purine nucleotides degradation II (aerobic)
- AMP + H2O → adenosine + phosphate in the cytosol. Adenosine 5'-monophosphate phosphohydrolase, encoded by BSI__Pflu_U_BE1__k141_62218_293.

L-phenylalanine degradation I (aerobic)
- 4a-hydroxy-L-erythro-5,6,7,8-tetrahydrobiopterin → (6R)-L-erythro-6,7-dihydrobiopterin + H2O in the cytosol. (6R)-6-(L-erythro-1,2-dihydroxypropyl)-5,6,7,8-tetrahydro-4a-hydroxypterin hydro-lyase [(6R)-6-(L-erythro-1,2-dihydroxypropyl)-7,8-dihydro-6H-pterin-forming], encoded by BSI__Pflu_U_BE1__k141_153500_184.

L-phenylalanine degradation V
- 4a-hydroxy-N10-formyltetrahydrofolate ⇌ an N10-formyl-7,8-dihydrofolate + H2O in the cytosol. RXN-13908, encoded by BSI__Pflu_U_BE1__k141_153500_184.
- an N10-formyltetrahydrofolate + NAD+ ⇌ an N10-formyl-7,8-dihydrofolate + NADH + H+ in the cytosol. RXN-13909, encoded by BSI__Pflu_U_BE1__k141_101439_495.

Nicotinate and nicotinamide metabolism
- β-nicotinate D-ribonucleotide + H2O → β-D-ribosylnicotinate + phosphate in the cytosol. Nicotinate D-ribonucleotide phosphohydrolase, encoded by BSI__Pflu_U_BE1__k141_62218_293.

superpathway of 4-aminobutanoate degradation
- succinate semialdehyde + H2O + NAD+ → succinate + NADH + 2 H+ in the cytosol. succinate-semialdehyde dehydrogenase (NAD+), encoded by BSI__Pflu_U_BE1__k141_62218_759.

pyridine nucleotide cycling (plants)
- β-nicotinamide D-ribonucleotide + H2O → 1-(β-D ribofuranosyl)nicotinamide + phosphate in the cytosol. Nicotinamide ribonucleotide phosphohydrolase, encoded by BSI__Pflu_U_BE1__k141_62218_293.

4-aminobutanoate degradation III
- succinate semialdehyde + NAD(P)+ + H2O ⇌ NAD(P)H + succinate + 2 H+ in the cytosol. Succinate-semialdehyde:NAD+ oxidoreductase, encoded by (BSI__Pflu_U_BE1__k141_62218_944) or (BSI__Pflu_U_BE1__k141_62218_759).

L-threonine biosynthesis
- O-phospho-L-homoserine + H2O → phosphate + L-threonine in the cytosol. O-Phospho-L-homoserine phospho-lyase (adding water), encoded by BSI__Pflu_U_BE1__k141_62218_1073.

sulfolactate degradation III
- L-cysteate + H2O ⇌ sulfite + pyruvate + ammonium + H+ in the cytosol. L-cysteate bisulfite-lyase (deaminating), encoded by BSI__Pflu_U_BE1__k141_62218_823.

heme a biosynthesis
- protoheme + (2E,6E)-farnesyl diphosphate + H2O → ferroheme o + diphosphate in the cytosol. heme o biosynthesis, encoded by BSI__Pflu_U_BE1__k141_62218_1079.

diethylphosphate degradation
- ethylphosphate + H2O → phosphate + ethanol in the cytosol. RXN-8748, encoded by BSI__Pflu_U_BE1__k141_62218_308.

NADPH to cytochrome c oxidase via plastocyanin
- 4 a reduced plastocyanin [cytosol] + dioxygen [extracellular] + 8 H+ [extracellular] → 4 H+ [cytosol] + 4 an oxidized plastocyanin [cytosol] + 2 H2O [extracellular]. RXN1YI0-22, encoded by (BSI__Pflu_U_BE1__k141_62218_1081) or (BSI__Pflu_U_BE1__k141_62218_1080) or (BSI__Pflu_U_BE1__k141_62218_1076).

phosphate acquisition
- a phosphate monoester + H2O → an alcohol + phosphate in the cytosol. ACID-PHOSPHATASE-RXN, encoded by BSI__Pflu_U_BE1__k141_62218_308.

autoinducer AI-1 biosynthesis
- S-adenosyl-L-methionine + an acyl-[acyl-carrier protein] ⇌ a soluble [acyl-carrier protein] + S-methyl-5'-thioadenosine + an N-acyl-L-homoserine lactone + H+ in the cytosol. AHL synthase, encoded by BSI__Pflu_U_BE1__k141_101439_216.

Caprolactam degradation
- H2O + cyclohexyl-isocyanide → N-cyclohexylformamide in the cytosol. N-cyclohexylformamide hydro-lyase, encoded by BSI__Pflu_U_BE1__k141_62218_309.

tRNA methylation (yeast)
- S-adenosyl-L-methionine + guanine37 in tRNAPhe → an N1-methylguanine37 in tRNAPhe + S-adenosyl-L-homocysteine + H+ in the cytosol. RXN-14517, encoded by BSI__Pflu_U_BE1__k141_153500_223.

methylglyoxal degradation VI
- (R)-lactate + 2 an oxidized c-type cytochrome ⇌ pyruvate + 2 a reduced c-type cytochrome + 2 H+ in the cytosol. (R)-lactate:ferricytochrome-c 2-oxidoreductase, encoded by (BSI__Pflu_U_BE1__k141_173029_353) or (BSI__Pflu_U_BE1__k141_62218_987).

succinate to chytochrome c oxidase via cytochrome c6
- dioxygen [cytosol] + 4 a reduced cytochrome c6 [cytosol] + 8 H+ [cytosol] → 4 H+ [extracellular] + 4 an oxidized cytochrome c6 [cytosol] + 2 H2O [cytosol]. RXN-21237, encoded by (BSI__Pflu_U_BE1__k141_62218_1081) or (BSI__Pflu_U_BE1__k141_62218_1080) or (BSI__Pflu_U_BE1__k141_62218_1076).
- succinate [extracellular] + a plastoquinone [cytosol] → fumarate [extracellular] + a plastoquinol [cytosol]. RXN1YI0-14, encoded by (BSI__Pflu_U_BE1__k141_153500_251) or (BSI__Pflu_U_BE1__k141_153500_253).

L-isoleucine biosynthesis II
- (R)-citramalate ⇌ citraconate + H2O in the cytosol. (R)-2-Methylmalate hydro-lyase, encoded by (BSI__Pflu_U_BE1__k141_153500_228) or (BSI__Pflu_U_BE1__k141_153500_225).

L-lysine degradation V
- (R)-2-hydroxyglutarate + an oxidized electron carrier ⇌ 2-oxoglutarate + a reduced two electron carrier in the cytosol. (R)-2-hydroxyglutarate dehydrogenase, encoded by BSI__Pflu_U_BE1__k141_62218_987.
- 1-piperideine-2-carboxylate + NAD(P)H + 2 H+ → L-pipecolate + NAD(P)+ in the cytosol. L-Pipecolate:NADP+ 2-oxidoreductase, encoded by BSI__Pflu_U_BE1__k141_101439_414.

ophthalmate biosynthesis
- L-glutamate + (S)-2-aminobutanoate + ATP → γ-L-glutamyl-(S)-2-aminobutanoate + ADP + phosphate + H+ in the cytosol. RXN-20400, encoded by BSI__Pflu_U_BE1__k141_62218_1087.
- glycine + γ-L-glutamyl-(S)-2-aminobutanoate + ATP → ophthalmate + ADP + phosphate + H+ in the cytosol. RXN-20401, encoded by BSI__Pflu_U_BE1__k141_101439_108.

glutathione biosynthesis
- L-glutamate + L-cysteine + ATP → γ-L-glutamyl-L-cysteine + ADP + phosphate + H+ in the cytosol. L-Glutamate:L-cysteine gamma-ligase (ADP-forming), encoded by BSI__Pflu_U_BE1__k141_62218_1087.
- glycine + γ-L-glutamyl-L-cysteine + ATP → glutathione + ADP + phosphate + H+ in the cytosol. gamma-L-Glutamyl-L-cysteine:glycine ligase (ADP-forming), encoded by BSI__Pflu_U_BE1__k141_101439_108.

thiamine diphosphate biosynthesis III (Staphylococcus)
- thiamine phosphate + H2O → thiamine + phosphate in the cytosol. acid phosphatase, encoded by BSI__Pflu_U_BE1__k141_153500_229.

geranylgeranyl diphosphate biosynthesis
- (2E,6E)-farnesyl diphosphate + 3-methylbut-3-en-1-yl diphosphate ⇌ geranylgeranyl diphosphate + diphosphate in the cytosol. trans,trans-Farnesyl-diphosphate:isopentenyl-diphosphate, encoded by (BSI__Pflu_U_BE1__k141_62218_1079) or (BSI__Pflu_U_BE1__k141_153500_326).

ubiquinol-6 biosynthesis from 4-aminobenzoate (yeast)
- all-trans-hexaprenyl diphosphate + 4-aminobenzoate ⇌ 3-all trans-hexaprenyl-4-aminobenzoate + diphosphate in the cytosol. p-aminobenzoate:hexaprenyldiphosphate heaxaprenyltransferase, encoded by BSI__Pflu_U_BE1__k141_62218_1090.

glycogen biosynthesis III (from alpha-maltose 1-phosphate)
- ADP-α-D-glucose + D-glucopyranose 6-phosphate → α,α-trehalose 6-phosphate + ADP + H+ in the cytosol. RXN-761, encoded by BSI__Pflu_U_BE1__k141_101439_227.

ubiquinol-9 biosynthesis (prokaryotic)
- all-trans-nonaprenyl diphosphate + 4-Hydroxybenzoate → 4-hydroxy-3-nonaprenylbenzoate + diphosphate in the cytosol. solanesyl-diphosphate:4-hydroxybenzoate nonaprenyltransferase, encoded by BSI__Pflu_U_BE1__k141_62218_1090.

trehalose biosynthesis I
- UDP-α-D-glucose + D-glucopyranose 6-phosphate → α,α-trehalose 6-phosphate + UDP + H+ in the cytosol. UDPglucose:D-glucose-6-phosphate 1-alpha-D-glucosyltransferase, encoded by BSI__Pflu_U_BE1__k141_101439_227.

ubiquinol-10 biosynthesis (prokaryotic)
- all-trans-decaprenyl diphosphate + 4-Hydroxybenzoate → 4-hydroxy-3-decaprenylbenzoate + diphosphate in the cytosol. 4-hydroxybenzoate decaprenyltransferase, encoded by BSI__Pflu_U_BE1__k141_62218_1090.

dZTP biosynthesis
- 2-amino-2'-deoxy-N6-[(2S)-succino]adenylate → dZMP + fumarate in the cytosol. RXN-22497, encoded by BSI__Pflu_U_BE1__k141_173029_163.
- ATP + dZMP → ADP + dZDP in the cytosol. RXN-22498, encoded by BSI__Pflu_U_BE1__k141_62218_631.

reductive TCA cycle II
- (3S)-citryl-CoA ⇌ oxaloacetate + acetyl-CoA in the cytosol. (3S)-Citryl-CoA oxaloacetate-lyase, encoded by (BSI__Pflu_U_BE1__k141_173029_50) or (BSI__Pflu_U_BE1__k141_153500_244).

ubiquinol-7 biosynthesis (prokaryotic)
- all-trans-heptaprenyl diphosphate + 4-Hydroxybenzoate → 4-hydroxy-3-heptaprenylbenzoate + diphosphate in the cytosol. RXN-9222, encoded by BSI__Pflu_U_BE1__k141_62218_1090.

citrate degradation
- a citryl-holo [citrate lyase acyl-carrier protein] → oxaloacetate + an acetyl-holo [citrate lyase acyl-carrier protein] + H+ in the cytosol. (3S)-citryl-CoA oxaloacetate-lyase, encoded by (BSI__Pflu_U_BE1__k141_173029_50) or (BSI__Pflu_U_BE1__k141_153500_244).

superpathway of ubiquinol-6 biosynthesis (eukaryotic)
- all-trans-hexaprenyl diphosphate + 4-Hydroxybenzoate → 4-hydroxy-3-hexaprenylbenzoate + diphosphate in the cytosol. rxn03894, encoded by BSI__Pflu_U_BE1__k141_62218_1090.

methylaspartate cycle
- (S)-malyl-CoA + H2O → (S)-malate + CoA + H+ in the cytosol. (S)-malyl-CoA hydrolase, encoded by BSI__Pflu_U_BE1__k141_153500_244.

bile acid biosynthesis, neutral pathway
- (25S)-3α,7α-dihydroxy-5β-cholestanoyl-CoA ⇌ (25R)-3α,7α-dihydroxy-5β-cholestanoyl-CoA in the cytosol. 3alpha,7alpha-dihydroxy-5beta-cholestanoyl-CoA 25-epimerase, encoded by BSI__Pflu_U_BE1__k141_62218_376.
- (25S)-3α,7α,12α-trihydroxy-5β-cholestanoyl-CoA ⇌ (25R)-3α,7α,12α-trihydroxy-5β-cholestanoyl-CoA in the cytosol. 3alpha,7alpha,12alpha-trihydroxy-5beta-cholestan-26-oyl-CoA25-epimerase, encoded by BSI__Pflu_U_BE1__k141_62218_376.

cholesterol degradation to androstenedione II (cholesterol dehydrogenase)
- (25S)-3-oxocholest-4-en-26-oyl-CoA ⇌ (25R)-3-oxocholest-4-en-26-oyl-CoA in the cytosol. RXN-17645, encoded by BSI__Pflu_U_BE1__k141_62218_376.

methylerythritol phosphate pathway II
- (E)-4-hydroxy-3-methylbut-2-en-1-yl diphosphate + 2 an oxidized ferredoxin [iron-sulfur] cluster + H2O ⇌ 2-C-methyl-D-erythritol-2,4-cyclodiphosphate + 2 a reduced ferredoxin [iron-sulfur] cluster + H+ in the cytosol. (E)-4-hydroxy-3-methylbut-2-en-1-yl-diphosphate:oxidized ferredoxin oxidoreductase, encoded by BSI__Pflu_U_BE1__k141_173029_9.

cis-zeatin biosynthesis
- prenyl diphosphate + an adenosine37 in tRNA → N6-(3-methylbut-2-en-1-yl)-adenosine37 in tRNA + diphosphate in the cytosol. IPP transferase, encoded by BSI__Pflu_U_BE1__k141_173029_334.

5'-deoxyadenosine degradation II
- 5'-deoxyadenosine + H2O → 5-deoxy-D-ribose + adenine in the cytosol. 5'-deoxyadenosine nuclosidase, encoded by BSI__Pflu_U_BE1__k141_173029_12.

S-methyl-5'-thioadenosine degradation I
- S-methyl-5'-thioadenosine + H2O → 5-(methylsulfanyl)-D-ribose + adenine in the cytosol. Methylthioadenosine methylthioribohydrolase, encoded by BSI__Pflu_U_BE1__k141_173029_12.

S-adenosyl-L-methionine cycle I
- S-adenosyl-L-homocysteine + H2O ⇌ S-ribosyl-L-homocysteine + adenine in the cytosol. S-Adenosyl-L-homocysteine homocysteinylribohydrolase, encoded by BSI__Pflu_U_BE1__k141_173029_12.

cis-genanyl-CoA degradation
- 3-hydroxy-3-(4-methylpent-3-en-1-yl)glutaryl-CoA ⇌ 3-(4-methylpent-3-en-1-yl)-pent-2-enedioyl-CoA + H2O in the cytosol. 3-(4-Methylpent-3-en-1-yl)-pent-2-enedioyl-CoA hydro-lyase, encoded by (BSI__Pflu_U_BE1__k141_62218_47) or (BSI__Pflu_U_BE1__k141_62218_397).
- cis-geranyl-CoA + hydrogencarbonate + ATP → 3-(4-methylpent-3-en-1-yl)-pent-2-enedioyl-CoA + phosphate + ADP + H+ in the cytosol. geranoyl coenzyme A carboxylase, encoded by (BSI__Pflu_U_BE1__k141_62218_396) or (BSI__Pflu_U_BE1__k141_62218_398).

diploterol and cycloartenol biosynthesis
- hopan-22-ol ⇌ squalene + H2O in the cytosol. squalene mutase (cyclizing), encoded by BSI__Pflu_U_BE1__k141_173029_13.
- squalene ⇌ hop-22(29)-ene in the cytosol. squalene mutase (cyclizing), encoded by BSI__Pflu_U_BE1__k141_173029_13.

L-arginine biosynthesis II (acetyl cycle)
- L-glutamate + N-acetyl-L-ornithine ⇌ N-acetyl-L-glutamate + L-ornithine in the cytosol. N2-Acetyl-L-ornithine:L-glutamate N-acetyltransferase, encoded by BSI__Pflu_U_BE1__k141_164332_24.